A KEGG organism pathway
Organism: Indicator indicator (greater honeyguide) (Eukaryotes > Animals > Birds > other Telluraves)
Genes are placed on KEGG's reference pathway by orthology. The organism may not use every step.
Only part of this genome's gene assignments is listed here.

[Reaction sequence 1 (genes listed for only part of it)]
1. IMP => N6-(1,2-Dicarboxyethyl)-AMP. GTP + IMP + L-Aspartate <=> GDP + Orthophosphate + N6-(1,2-Dicarboxyethyl)-AMP (R01135, EC 6.3.4.4). Catalysed by adenylosuccinate synthase: ADSS2 (128975534), ADSS1 (128981346).
2. N6-(1,2-Dicarboxyethyl)-AMP => AMP. N6-(1,2-Dicarboxyethyl)-AMP <=> Fumarate + AMP (R01083, EC 4.3.2.2). Catalysed by adenylosuccinate lyase: ADSL (128971533).
3. AMP => ADP. ATP + AMP <=> 2 ADP (R00127, EC 2.7.4.3). Catalysed by adenylate kinase: AK6 (128979616). Alternatively: Nucleoside triphosphate + AMP <=> NDP + ADP (R00333, EC 2.7.4.10). Catalysed by nucleoside-triphosphate--adenylate kinase: AK3 (128979168).
4. ADP => ATP. Reaction R00331.

[Reaction sequence 2]
1. L-Glutamate => gamma-L-Glutamyl-L-cysteine. ATP + L-Glutamate + L-Cysteine <=> ADP + Orthophosphate + gamma-L-Glutamyl-L-cysteine (R00894, EC 6.3.2.2). Catalysed by glutamate---cysteine ligase catalytic subunit: GCLC (128968881); glutamate---cysteine ligase regulatory subunit: GCLM (128969240).
2. gamma-L-Glutamyl-L-cysteine => Glutathione. ATP + gamma-L-Glutamyl-L-cysteine + Glycine <=> ADP + Orthophosphate + Glutathione (R00497, EC 6.3.2.3). Catalysed by glutathione synthase: GSS (128975153).

[Reaction sequence 3 (genes listed for only part of it)]
1. L-Glutamate => L-Glutamyl-tRNA(Glu). tRNA(Glu) + L-Glutamate + ATP <=> L-Glutamyl-tRNA(Glu) + Diphosphate + AMP (R05578, EC 6.1.1.17). Catalysed by glutamyl-tRNA synthetase: EARS2 (128974616); bifunctional glutamyl/prolyl-tRNA synthetase: EPRS1 (128975728).
2. L-Glutamyl-tRNA(Glu) => (S)-4-Amino-5-oxopentanoate. Reaction R04109.
3. (S)-4-Amino-5-oxopentanoate => 5-Aminolevulinate. Reaction R02272.
4. 5-Aminolevulinate => Porphobilinogen. 2 5-Aminolevulinate <=> Porphobilinogen + 2 H2O (R00036, EC 4.2.1.24). Catalysed by porphobilinogen synthase: ALAD (128976282).
5. Porphobilinogen => Hydroxymethylbilane. 4 Porphobilinogen + H2O <=> Hydroxymethylbilane + 4 Ammonia (R00084, EC 2.5.1.61). Catalysed by hydroxymethylbilane synthase: HMBS (128977850).
6. Hydroxymethylbilane => Uroporphyrinogen III. Hydroxymethylbilane <=> Uroporphyrinogen III + H2O (R03165, EC 4.2.1.75). Catalysed by uroporphyrinogen-III synthase: UROS (128967979).
7. Uroporphyrinogen III => Coproporphyrinogen III. Uroporphyrinogen III <=> Coproporphyrinogen III + 4 CO2 (R03197, EC 4.1.1.37). Catalysed by uroporphyrinogen decarboxylase: UROD (128969333).
8. Coproporphyrinogen III => Protoporphyrinogen IX. Coproporphyrinogen III + Oxygen <=> Protoporphyrinogen IX + 2 CO2 + 2 H2O (R03220, EC 1.3.3.3). Catalysed by coproporphyrinogen III oxidase: CPOX (128981664).
9. Protoporphyrinogen IX => Protoporphyrin. Reaction R03222 or R09489 or R12605.
10. Protoporphyrin => Heme. Reaction R00310.

[Reaction sequence 4 (genes listed for only part of it)]
1. D-Glucose 1-phosphate => UDP-glucose. Reaction R00289.
2. UDP-glucose => UDP-glucuronate. UDP-glucose + H2O + 2 NAD+ <=> UDP-glucuronate + 2 NADH + 2 H+ (R00286, EC 1.1.1.22). Catalysed by UDPglucose 6-dehydrogenase: UGDH (128968546).
3. UDP-glucuronate => beta-D-Glucuronoside. Reaction R01383.
4. beta-D-Glucuronoside => D-Glucuronate. H2O + beta-D-Glucuronoside <=> D-Glucuronate + Alcohol (R01478, EC 3.2.1.31). Catalysed by beta-glucuronidase: GUSB (128976890).
5. D-Glucuronate => L-Gulonate. L-Gulonate + NADP+ <=> D-Glucuronate + NADPH + H+ (R01481, EC 1.1.1.2). Catalysed by alcohol dehydrogenase (NADP+): AKR1A1 (128969697).
6. L-Gulonate => L-Gulono-1,4-lactone. L-Gulono-1,4-lactone + H2O <=> L-Gulonate (R02933, EC 3.1.1.17). Catalysed by gluconolactonase: 128968605.
7. L-Gulono-1,4-lactone => Ascorbate. Reaction R03184 then R00647 or R10053.

[Reaction sequence 5 (genes listed for only part of it)]
1. UMP <=> UDP. ATP + UMP <=> ADP + UDP (R00158, EC 2.7.4.14). Catalysed by UMP-CMP kinase: CMPK1 (128969296).
2. UDP <=> UTP. Reaction R00156.
3. UTP => CTP. ATP + UTP + Ammonia <=> ADP + Orthophosphate + CTP (R00571, EC 6.3.4.2). Catalysed by CTP synthase: CTPS1 (128977672), CTPS2 (128979103). Alternatively: ATP + UTP + L-Glutamine + H2O <=> ADP + Orthophosphate + CTP + L-Glutamate (R00573, EC 6.3.4.2). Catalysed by CTP synthase: CTPS1, CTPS2.
4. CTP <=> CDP. Reaction R00570.

[Reaction sequence 6 (genes listed for only part of it)]
1. GTP => (8S)-3',8-Cyclo-7,8-dihydroguanosine 5'-triphosphate. Reaction R09394.
2. (8S)-3',8-Cyclo-7,8-dihydroguanosine 5'-triphosphate => Precursor Z. Reaction R11372.
3. Precursor Z => Molybdopterin. Precursor Z + 2 Thiocarboxy-[sulfur-carrier protein] <=> Molybdopterin + 2 Sulfur-carrier protein (R09395, EC 2.8.1.12). Catalysed by molybdopterin synthase catalytic subunit: 128979489.
4. Molybdopterin => Adenylated molybdopterin. ATP + Molybdopterin <=> Diphosphate + Adenylated molybdopterin (R09726, EC 2.7.7.75). Catalysed by gephyrin: GPHN (128981833).
5. Adenylated molybdopterin => Molybdoenzyme molybdenum cofactor. Adenylated molybdopterin + Molybdate <=> Molybdoenzyme molybdenum cofactor + AMP + H2O (R09735, EC 2.10.1.1). Catalysed by gephyrin: GPHN.

[Further reactions]
  Malonyl-[acp] methyl ester => 3-Ketoglutaryl-[acp] methyl ester. Malonyl-[acp] methyl ester + Malonyl-[acyl-carrier protein] <=> 3-Ketoglutaryl-[acp] methyl ester + CO2 + Acyl-carrier protein (R10115, EC 2.3.1.179). Catalysed by 3-oxoacyl-[acyl-carrier-protein] synthase II: OXSM (128969979).
  Glutaryl-[acp] methyl ester => 3-Ketopimeloyl-[acp] methyl ester. Glutaryl-[acp] methyl ester + Malonyl-[acyl-carrier protein] <=> 3-Ketopimeloyl-[acp] methyl ester + CO2 + Acyl-carrier protein (R10119, EC 2.3.1.179). Catalysed by 3-oxoacyl-[acyl-carrier-protein] synthase II: OXSM.
  Riboflavin => FMN. ATP + Riboflavin <=> ADP + FMN (R00549, EC 2.7.1.26). Catalysed by riboflavin kinase: RFK (128979263).
  FMN => FAD. ATP + FMN <=> Diphosphate + FAD (R00161, EC 2.7.7.2). Catalysed by FAD synthetase: FLAD1 (128978903).
  Cob(II)yrinate a,c diamide => Adenosyl cobyrinate a,c diamide. 2 ATP + 2 Cob(II)yrinate a,c diamide + [Reduced NADPH---hemoprotein reductase] <=> 2 Triphosphate + 2 Adenosyl cobyrinate a,c diamide + [Oxidized NADPH---hemoprotein reductase] (R12184, EC 2.5.1.17). Catalysed by cob(I)alamin adenosyltransferase: MMAB (128975870).
  Nicotinate D-ribonucleotide => Deamino-NAD+. ATP + Nicotinate D-ribonucleotide <=> Diphosphate + Deamino-NAD+ (R03005, EC 2.7.7.1, 2.7.7.18). Catalysed by nicotinamide mononucleotide adenylyltransferase: NMNAT2 (128969533), NMNAT3 (128970677), NMNAT1 (128977437).
  Deamino-NAD+ => NAD+. ATP + Deamino-NAD+ + L-Glutamine + H2O <=> AMP + Diphosphate + NAD+ + L-Glutamate (R00257, EC 6.3.5.1). Catalysed by NAD+ synthase (glutamine-hydrolysing): NADSYN1 (128974062).
  D-Mannose 6-phosphate <=> D-Mannose 1-phosphate (R01818, EC 5.4.2.8). Catalysed by phosphomannomutase: PMM1 (128971208), PMM2 (128974482).
  Glycine => 5-Aminolevulinate. Succinyl-CoA + Glycine <=> 5-Aminolevulinate + CoA + CO2 (R00830, EC 2.3.1.37). Catalysed by 5-aminolevulinate synthase: ALAS1 (128971669).
  2-Oxo-3-hydroxy-4-phosphobutanoate <=> O-Phospho-4-hydroxy-L-threonine. O-Phospho-4-hydroxy-L-threonine + 2-Oxoglutarate <=> 2-Oxo-3-hydroxy-4-phosphobutanoate + L-Glutamate (R05085, EC 2.6.1.52). Catalysed by phosphoserine aminotransferase: PSAT1 (128979560).
  (R)-4'-Phosphopantothenoyl-L-cysteine => Pantetheine 4'-phosphate. (R)-4'-Phosphopantothenoyl-L-cysteine <=> Pantetheine 4'-phosphate + CO2 (R03269, EC 4.1.1.36). Catalysed by phosphopantothenoylcysteine decarboxylase: PPCDC (128972199).
  Thiamine => Thiamin diphosphate. ATP + Thiamine <=> AMP + Thiamin diphosphate (R00619, EC 2.7.6.2). Catalysed by thiamine pyrophosphokinase: TPK1 (128970116).
  L-Glutamine => Carbamoyl phosphate. 2 ATP + L-Glutamine + HCO3- + H2O <=> 2 ADP + Orthophosphate + L-Glutamate + Carbamoyl phosphate (R00575, EC 6.3.5.5). Catalysed by carbamoyl-phosphate synthase / aspartate carbamoyltransferase / dihydroorotase: CAD (128969117).
  Carbamoyl phosphate => N-Carbamoyl-L-aspartate. Carbamoyl phosphate + L-Aspartate <=> Orthophosphate + N-Carbamoyl-L-aspartate (R01397, EC 2.1.3.2). Catalysed by carbamoyl-phosphate synthase / aspartate carbamoyltransferase / dihydroorotase: CAD.
  N-Carbamoyl-L-aspartate => (S)-Dihydroorotate. (S)-Dihydroorotate + H2O <=> N-Carbamoyl-L-aspartate (R01993, EC 3.5.2.3). Catalysed by carbamoyl-phosphate synthase / aspartate carbamoyltransferase / dihydroorotase: CAD.
  Orotate + 5-Phospho-alpha-D-ribose 1-diphosphate => Orotidine 5'-phosphate. Orotidine 5'-phosphate + Diphosphate <=> Orotate + 5-Phospho-alpha-D-ribose 1-diphosphate (R01870, EC 2.4.2.10). Catalysed by uridine monophosphate synthetase: UMPS (128967206).
  Orotidine 5'-phosphate => UMP. Orotidine 5'-phosphate <=> UMP + CO2 (R00965, EC 4.1.1.23). Catalysed by uridine monophosphate synthetase: UMPS.
  Pantothenate => D-4'-Phosphopantothenate. ATP + Pantothenate <=> ADP + D-4'-Phosphopantothenate (R03018, EC 2.7.1.33). Catalysed by type II pantothenate kinase: PANK1 (128967933), PANK3 (128972821), PANK2 (128974781).
  10-Formyltetrahydrofolate => Tetrahydrofolate. Tetrahydrofolate + Formate + ATP <=> ADP + Orthophosphate + 10-Formyltetrahydrofolate (R00943, EC 6.3.4.3). Catalysed by monofunctional C1-tetrahydrofolate synthase, mitochondrial: MTHFD1L (128980792).
  Phylloquinol => Vitamin K1 epoxide. Gla protein + Vitamin K1 epoxide + H2O <=> Gla protein precursor + Phylloquinol + CO2 + Oxygen (R05144, EC 4.1.1.90). Catalysed by vitamin K-dependent gamma-carboxylase: GGCX (128980139).
  Vitamin K1 epoxide => Phylloquinone. Phylloquinone + Oxidized dithiothreitol + H2O <=> Vitamin K1 epoxide + Dithiothreitol (R03511, EC 1.17.4.4). Catalysed by vitamin-K-epoxide reductase (warfarin-sensitive): VKORC1L1 (128976956).
  Heme => Heme O. Heme + H2O + trans,trans-Farnesyl diphosphate <=> Heme O + Diphosphate (R07411, EC 2.5.1.141). Catalysed by heme o synthase: 128976609.
  7,8-Dihydroneopterin 3'-triphosphate => 6-Pyruvoyltetrahydropterin. 7,8-Dihydroneopterin 3'-triphosphate <=> 6-Pyruvoyltetrahydropterin + Triphosphate (R04286, EC 4.2.3.12). Catalysed by 6-pyruvoyltetrahydropterin/6-carboxytetrahydropterin synthase: PTS (128977979).
  Menaquinol => 2,3-Epoxymenaquinone. 2,3-Epoxymenaquinone + Gla protein + H2O <=> Menaquinol + Gla protein precursor + CO2 + Oxygen (R09991, EC 4.1.1.90). Catalysed by vitamin K-dependent gamma-carboxylase: GGCX.
  2,3-Epoxymenaquinone => Menaquinone. 2,3-Epoxymenaquinone + Dithiothreitol <=> Menaquinone + Oxidized dithiothreitol + H2O (R09992, EC 1.17.4.4). Catalysed by vitamin-K-epoxide reductase (warfarin-sensitive): VKORC1L1.
  NAD+ => NADP+. ATP + NAD+ <=> ADP + NADP+ (R00104, EC 2.7.1.23). Catalysed by NAD+ kinase: NADK (128977432), NADK2 (128979315).
  Enzyme N6-(dihydrolipoyl)lysine <=> Enzyme N6-(lipoyl)lysine. Enzyme N6-(dihydrolipoyl)lysine + NAD+ <=> Enzyme N6-(lipoyl)lysine + NADH + H+ (R07618, EC 1.8.1.4). Catalysed by dihydrolipoyl dehydrogenase: DLD (128980850).
  beta-Carotene => Retinal. beta-Carotene + Oxygen <=> 2 Retinal (R00032, EC 1.13.11.63). Catalysed by beta-carotene 15,15'-dioxygenase: BCO1 (128973490).
  Pyridoxal <=> Pyridoxal phosphate. Pyridoxal phosphate + H2O <=> Pyridoxal + Orthophosphate (R00173, EC 3.1.3.74). Catalysed by pyridoxal phosphatase: PDXP (128971406); pyridoxal phosphate phosphatase PHOSPHO2: PHOSPHO2 (128967173).
  Pyridoxal <=> Pyridoxal phosphate. ATP + Pyridoxal <=> ADP + Pyridoxal phosphate (R00174, EC 2.7.1.35). Catalysed by pyridoxine kinase: PDXK (128973419).
  L-Methionine => S-Adenosyl-L-methionine. Orthophosphate + Diphosphate + S-Adenosyl-L-methionine <=> ATP + L-Methionine + H2O (R00177, EC 2.5.1.6). Catalysed by S-adenosylmethionine synthetase: MAT1A (128968250), MAT2B (128972957), 128979392, MAT2A (128980129).
  Nicotinate => Nicotinate D-ribonucleotide. Nicotinate D-ribonucleotide + Diphosphate + ADP + Orthophosphate <=> Nicotinate + 5-Phospho-alpha-D-ribose 1-diphosphate + ATP + H2O + H+ (R01724, EC 6.3.4.21). Catalysed by nicotinate phosphoribosyltransferase: NAPRT (128970274).
  Cob(I)alamin => Cobamide coenzyme. ATP + Cob(I)alamin <=> Triphosphate + Cobamide coenzyme (R01492, EC 2.5.1.17). Catalysed by cob(I)alamin adenosyltransferase: MMAB.
  Pyridoxine <=> Pyridoxine phosphate. ATP + Pyridoxine <=> ADP + Pyridoxine phosphate (R01909, EC 2.7.1.35). Catalysed by pyridoxine kinase: PDXK.
  Pyridoxine <=> Pyridoxine phosphate. Pyridoxine + Orthophosphate <=> Pyridoxine phosphate + H2O (R01911, EC 3.1.3.74). Catalysed by pyridoxal phosphatase: PDXP; pyridoxal phosphate phosphatase PHOSPHO2: PHOSPHO2.
  L-Cysteine => [Enzyme]-S-sulfanylcysteine. [Enzyme]-cysteine + L-Cysteine <=> [Enzyme]-S-sulfanylcysteine + L-Alanine (R07460, EC 2.8.1.7). Catalysed by cysteine desulfurase: NFS1 (128975287).
  THF-polyglutamate => Tetrahydrofolate. THF-polyglutamate + (n-1) H2O <=> Tetrahydrofolate + (n-1) L-Glutamate (R04242, EC 3.4.19.9). Catalysed by gamma-glutamyl hydrolase: GGH (128977202).

The pathway described above: Biosynthesis of cofactors - Indicator indicator (greater honeyguide)
KEGG pathway iin01240
Class: Pathway map

[Modules complete in this genome]
  Adenine ribonucleotide biosynthesis, IMP => ADP,ATP (M00049)
  Glutathione biosynthesis, glutamate => glutathione (M00118)
